L-tryptophan degradation IV (via indole-3-lactate) in Brevundimonas naejangsanensis
Subsystem of Brevundimonas-naejangsanensis (paromita98/RECONSTRUCTION-OF-GENOME-SCALE-METABOLIC-MODEL), a genome-scale metabolic model of Brevundimonas naejangsanensis. It holds 9 reactions and 1 gene.

- 2-Oxoglutarate + L-Tryptophan <=> L-Glutamate + Indolepyruvate in the cytosol. L-Tryptophan:2-oxoglutarate aminotransferase (EC 2.6.1.1, 2.6.1.57, 2.6.1.27), encoded by NZ_CP032707_1_2413705_2412515.
- 2-Oxoglutarate + 5-Hydroxy-L-tryptophan <=> L-Glutamate + 5-Hydroxyindolepyruvate in the cytosol. 5-Hydroxy-L-tryptophan:2-oxoglutarate aminotransferase (EC 2.6.1.1, 2.6.1.57, 2.6.1.27), encoded by NZ_CP032707_1_2413705_2412515.
- NAD + Indolelactate <=> H+ + NADH + Indolepyruvate in the cytosol. Indolelactate:NAD+ oxidoreductase (EC 1.1.1.110, 1.1.1.222), no gene assigned.
- NAD + PLCT <=> H+ + NADH + Phenylpyruvate in the cytosol. Phenyllactate:NAD+ oxidoreductase (EC 1.1.1.110, 1.1.1.222), no gene assigned.
- NADP + PLCT <=> H+ + NADPH + Phenylpyruvate in the cytosol. Phenyllactate:NADP+ oxidoreductase (EC 1.1.1.110, 1.1.1.222), no gene assigned.
- NAD + HPL <=> H+ + NADH + p-hydroxyphenylpyruvate in the cytosol. 4-hydroxyphenyllactate:NAD+ oxidoreductase (EC 1.1.1.110, 1.1.1.222), no gene assigned.
- NAD + (R)-3-(4-Hydroxyphenyl)lactate <=> H+ + NADH + p-hydroxyphenylpyruvate in the cytosol. (R)-3-(4-hydroxyphenyl)lactate:NAD+ 2-oxidoreductase (EC 1.1.1.110, 1.1.1.222), no gene assigned.
- NADP + HPL <=> H+ + NADPH + p-hydroxyphenylpyruvate in the cytosol. 4-Hydroxyphenyllactate:NADP+ oxidoreductase (EC 1.1.1.110, 1.1.1.222), no gene assigned.
- NADP + (R)-3-(4-Hydroxyphenyl)lactate <=> H+ + NADPH + p-hydroxyphenylpyruvate in the cytosol. (R)-3-(4-hydroxyphenyl)lactate:NADP+ 2-oxidoreductase (EC 1.1.1.110, 1.1.1.222), no gene assigned.